AGORA2 Enterococcus faecalis CH116: Transport, extracellular (part 1 of 2)
Organism: Enterococcus faecalis CH116
176 reactions and 194 genes.

1. 1,5-Diaminopentane (cadaverine) export
   1,5-Diaminopentane [cytosol] → 1,5-Diaminopentane [extracellular space]

2. 2-Oxobutanoate transport via proton symport, reversible
   2-Oxobutanoate [extracellular space] + H+ [extracellular space] ⇌ 2-Oxobutanoate [cytosol] + H+ [cytosol]

3. 4-aminobenzoic acid transport via proton symport
   4-Aminobenzoate [extracellular space] + H+ [extracellular space] → 4-Aminobenzoate [cytosol] + H+ [cytosol]

4. 5-Fluorouracil transport via Faciliated Diffusion
   5-Fluorouracil [extracellular space] ⇌ 5-Fluorouracil [cytosol]

5. Acetaldehyde Reversible Transport
   Acetaldehyde [extracellular space] ⇌ Acetaldehyde [cytosol]

6. N-acetylglucosamine transport via proton symport irreversible
   N-acetyl-D-glucosamine [extracellular space] + H+ [extracellular space] → N-acetyl-D-glucosamine [cytosol] + H+ [cytosol]

7. N-Acetyl-D-glucosamine transport via PEP:Pyr PTS, EC 2.7.1.69
   N-acetyl-D-glucosamine [extracellular space] + Phosphoenolpyruvate [cytosol] → N-acetyl-D-glucosamine 6-phosphate(2-) [cytosol] + Pyruvate [cytosol]
   Genes: UMC_RS07515 and (UMC_RS06880 or UMC_RS06885 or UMC_RS11100) and (UMC_RS06880 or UMC_RS06885 or UMC_RS11100) and unknown gene

8. Transport of Pyruvate Reversible via Proton Symport
   H+ [extracellular space] + Pyruvate [extracellular space] ⇌ H+ [cytosol] + Pyruvate [cytosol]

9. R acetoin diffusion
   (R)-Acetoin [extracellular space] ⇌ (R)-Acetoin [cytosol]

10. acetate transporter
   Acetate [extracellular space] ⇌ Acetate [cytosol]

11. adenine transport in via proton symport
   Adenine [extracellular space] + H+ [extracellular space] → Adenine [cytosol] + H+ [cytosol]

12. Adenosine Transport Cnt3
   Adenosine [extracellular space] + H+ [extracellular space] ⇌ Adenosine [cytosol] + H+ [cytosol]

13. Adenosylcobalamin transport via ABC system
   Adenosylcobalamin [extracellular space] + ATP [cytosol] + H2O [cytosol] → Adenosylcobalamin [cytosol] + ADP [cytosol] + H+ [cytosol] + phosphate [cytosol]
   Genes: 1158660.3.1560_54.peg or 1158660.3.1561_56.peg or 1158660.3.1562_55.peg

14. L-alanyl-L-aspartate transport via ABC system
   L-alanyl-L-aspartate [extracellular space] + ATP [cytosol] + H2O [cytosol] → ADP [cytosol] + L-alanyl-L-aspartate [cytosol] + H+ [cytosol] + phosphate [cytosol]
   Genes: (UMC_RS08430 or UMC_RS18705) or (UMC_RS18695 or UMC_RS08420) or (UMC_RS18710 or UMC_RS08425) or (UMC_RS08405 or UMC_RS08000 or UMC_RS09255 or UMC_RS12445 or UMC_RS04305 or UMC_RS18605 or UMC_RS18690 or UMC_RS16350 or UMC_RS11090 or UMC_RS18420 or UMC_RS06365)

15. L-alanyl-L-glutamine transport via ABC system
   L-alanyl-L-glutamine [extracellular space] + ATP [cytosol] + H2O [cytosol] → ADP [cytosol] + L-alanyl-L-glutamine [cytosol] + H+ [cytosol] + phosphate [cytosol]
   Genes: (UMC_RS08430 or UMC_RS18705) or (UMC_RS18695 or UMC_RS08420) or (UMC_RS18710 or UMC_RS08425) or (UMC_RS06365 or UMC_RS18420 or UMC_RS11090 or UMC_RS18690 or UMC_RS18605 or UMC_RS16350 or UMC_RS04305 or UMC_RS08405 or UMC_RS08000 or UMC_RS09255 or UMC_RS12445)

16. L-alanyl-L-glutamate transport via ABC system
   L-alanyl-L-glutamate [extracellular space] + ATP [cytosol] + H2O [cytosol] → ADP [cytosol] + L-alanyl-L-glutamate [cytosol] + H+ [cytosol] + phosphate [cytosol]
   Genes: (UMC_RS18705 or UMC_RS08430) or (UMC_RS08420 or UMC_RS18695) or (UMC_RS18710 or UMC_RS08425) or (UMC_RS08000 or UMC_RS08405 or UMC_RS09255 or UMC_RS12445 or UMC_RS18690 or UMC_RS18605 or UMC_RS16350 or UMC_RS04305 or UMC_RS18420 or UMC_RS11090 or UMC_RS06365)

17. L-alanylglycine transport via ABC system
   L-alanylglycine [extracellular space] + ATP [cytosol] + H2O [cytosol] → ADP [cytosol] + L-alanylglycine [cytosol] + H+ [cytosol] + phosphate [cytosol]
   Genes: (UMC_RS08430 or UMC_RS18705) or (UMC_RS18695 or UMC_RS08420) or (UMC_RS18710 or UMC_RS08425) or (UMC_RS08000 or UMC_RS08405 or UMC_RS12445 or UMC_RS09255 or UMC_RS04305 or UMC_RS18690 or UMC_RS18605 or UMC_RS16350 or UMC_RS11090 or UMC_RS18420 or UMC_RS06365)

18. L-alanyl-L-histidine transport via ABC system
   L-alanyl-L-histidine [extracellular space] + ATP [cytosol] + H2O [cytosol] → ADP [cytosol] + L-alanyl-L-histidine [cytosol] + H+ [cytosol] + phosphate [cytosol]
   Genes: (UMC_RS08430 or UMC_RS18705) or (UMC_RS18695 or UMC_RS08420) or (UMC_RS08425 or UMC_RS18710) or (UMC_RS06365 or UMC_RS11090 or UMC_RS18420 or UMC_RS04305 or UMC_RS16350 or UMC_RS18690 or UMC_RS18605 or UMC_RS12445 or UMC_RS09255 or UMC_RS08000 or UMC_RS08405)

19. L-alanyl-L-leucine transport via ABC system
   L-alanyl-L-leucine [extracellular space] + ATP [cytosol] + H2O [cytosol] → ADP [cytosol] + L-alanyl-L-leucine [cytosol] + H+ [cytosol] + phosphate [cytosol]
   Genes: (UMC_RS18705 or UMC_RS08430) or (UMC_RS08420 or UMC_RS18695) or (UMC_RS18710 or UMC_RS08425) or (UMC_RS08405 or UMC_RS08000 or UMC_RS09255 or UMC_RS12445 or UMC_RS04305 or UMC_RS18605 or UMC_RS18690 or UMC_RS16350 or UMC_RS11090 or UMC_RS18420 or UMC_RS06365)

20. Transport of Alanine via Pat4
   L-alanine [extracellular space] ⇌ L-alanine [cytosol]
   Genes: 1158660.3.1115.peg

21. L-alanyl-L-threonine transport via ABC system
   L-alanyl-L-threonine [extracellular space] + ATP [cytosol] + H2O [cytosol] → ADP [cytosol] + L-alanyl-L-threonine [cytosol] + H+ [cytosol] + phosphate [cytosol]
   Genes: (UMC_RS08430 or UMC_RS18705) or (UMC_RS18695 or UMC_RS08420) or (UMC_RS18710 or UMC_RS08425) or (UMC_RS04305 or UMC_RS18605 or UMC_RS18690 or UMC_RS16350 or UMC_RS08000 or UMC_RS08405 or UMC_RS09255 or UMC_RS12445 or UMC_RS06365 or UMC_RS11090 or UMC_RS18420)

22. Allatoin transport in via proton symport
   Allantoin [extracellular space] + H+ [extracellular space] ⇌ Allantoin [cytosol] + H+ [cytosol]
   Genes: UMC_RS19440 or UMC_RS18225

23. arbutin transport via PEP:Pyr PTS
   Arbutin [extracellular space] + Phosphoenolpyruvate [cytosol] → Arbutin 6-phosphate [cytosol] + Pyruvate [cytosol]
   Genes: (UMC_RS04070 or UMC_RS14600 or UMC_RS05315 or UMC_RS15465 or UMC_RS11555) and unknown gene and UMC_RS07515 and (UMC_RS04070 or UMC_RS11555 or UMC_RS15465 or UMC_RS05315 or UMC_RS14600) and (UMC_RS05315 or UMC_RS15465 or UMC_RS14600 or UMC_RS11555 or UMC_RS04070)

24. L-arabinose transport via ABC system, EC 3.6.3.17
   L-arabinose [extracellular space] + ATP [cytosol] + H2O [cytosol] → ADP [cytosol] + L-arabinose [cytosol] + H+ [cytosol] + phosphate [cytosol]
   Genes: (UMC_RS14130 and UMC_RS14120 and UMC_RS14125) or UMC_RS08560

25. L-arginine transport via ABC system, EC 3.6.3.21
   L-arginine [extracellular space] + ATP [cytosol] + H2O [cytosol] → ADP [cytosol] + L-arginine [cytosol] + H+ [cytosol] + phosphate [cytosol]
   Genes: 1158660.3.906_30.peg

26. Y+Lat2 Utilized Transport
   L-arginine [extracellular space] + Ornithine [cytosol] ⇌ L-arginine [cytosol] + Ornithine [extracellular space]
   Genes: 1158660.3.153.peg

27. L arginine transport in via proton symport
   L-arginine [extracellular space] + H+ [extracellular space] → L-arginine [cytosol] + H+ [cytosol]

28. arsenobetaine transport in via ABC system
   Arsenobetaine [extracellular space] + ATP [cytosol] + H2O [cytosol] → ADP [cytosol] + Arsenobetaine [cytosol] + H+ [cytosol] + phosphate [cytosol]
   Genes: UMC_RS15660 and UMC_RS15655 and UMC_RS15660

29. L-asparagine reversible transport via proton symport
   L-asparagine [extracellular space] + H+ [extracellular space] ⇌ L-asparagine [cytosol] + H+ [cytosol]

30. L-aspartate reversible transport via proton symport
   L-aspartate [extracellular space] + H+ [extracellular space] ⇌ L-aspartate [cytosol] + H+ [cytosol]

31. Transport of (R)-3-hydroxybutanoate [extraorganism-cytosol](passive)
   (R)-3-hydroxybutyrate [extracellular space] ⇌ (R)-3-hydroxybutyrate [cytosol]
   Genes: UMC_RS14315

32. Calcium transport via proton antiport, irreversible
   calcium(2+) [extracellular space] + H+ [cytosol] → calcium(2+) [cytosol] + H+ [extracellular space]

33. Cob(1)alamin transport via ABC system, EC 3.6.3.33
   ATP [cytosol] + Cob(I)alamin [extracellular space] + H2O [cytosol] → ADP [cytosol] + Cob(I)alamin [cytosol] + H+ [cytosol] + phosphate [cytosol]
   Genes: UMC_RS11705 and UMC_RS11700 and UMC_RS11710 and unknown gene

34. Cob(II)alamin transport via ABC system
   ATP [cytosol] + Cob(II)alamin [extracellular space] + H2O [cytosol] → ADP [cytosol] + Cob(II)alamin [cytosol] + H+ [cytosol] + phosphate [cytosol]
   Genes: UMC_RS11710 and UMC_RS11705 and UMC_RS11700

35. cadmium transport out via ABC system, EC 3.6.3.3, 3.6.3.46
   ATP [cytosol] + Cadmium [cytosol] + H2O [cytosol] → ADP [cytosol] + Cadmium [extracellular space] + H+ [cytosol] + phosphate [cytosol]
   Genes: UMC_RS10885 or UMC_RS15585 or UMC_RS08255 or UMC_RS07765

36. cellobiose transport via PEPPyr PTS
   cellobiose [extracellular space] + Phosphoenolpyruvate [cytosol] → 6-Phospho-beta-D-glucosyl-(1,4)-D-glucose [cytosol] + Pyruvate [cytosol]
   Genes: (UMC_RS08945 and (UMC_RS08920 or UMC_RS12660 or UMC_RS11190 or UMC_RS08950 or UMC_RS05420 or UMC_RS09745 or UMC_RS08080)) or (UMC_RS08915 or UMC_RS09740 or UMC_RS12340 or UMC_RS08940)

37. L-cysteinylglycine transport via ABC system
   ATP [cytosol] + L-cysteinylglycine [extracellular space] + H2O [cytosol] → ADP [cytosol] + L-cysteinylglycine [cytosol] + H+ [cytosol] + phosphate [cytosol]
   Genes: (UMC_RS18705 or UMC_RS08430) or (UMC_RS18695 or UMC_RS08420) or (UMC_RS18710 or UMC_RS08425) or (UMC_RS18420 or UMC_RS11090 or UMC_RS06365 or UMC_RS08000 or UMC_RS08405 or UMC_RS09255 or UMC_RS12445 or UMC_RS18605 or UMC_RS18690 or UMC_RS16350 or UMC_RS04305)

38. choline transport via ABC system
   ATP [cytosol] + Choline [extracellular space] + H2O [cytosol] → ADP [cytosol] + Choline [cytosol] + H+ [cytosol] + phosphate [cytosol]
   Genes: UMC_RS08220 and UMC_RS08215 and UMC_RS08205 and UMC_RS08210

39. Choline ABC transport
   ATP [cytosol] + Choline sulfate [extracellular space] + H2O [cytosol] → ADP [cytosol] + Choline sulfate [cytosol] + H+ [cytosol] + phosphate [cytosol]
   Genes: UMC_RS08220 and UMC_RS08205 and UMC_RS08215 and UMC_RS08210

40. citrate transport in via proton symport
   Citrate [extracellular space] + H+ [extracellular space] → Citrate [cytosol] + H+ [cytosol]

41. CO2 Transporter via Diffusion
   CO2 [extracellular space] ⇌ CO2 [cytosol]

42. cobalt transport in/out via permease (no H+)
   Co2+ [cytosol] ⇌ Co2+ [extracellular space]
   Genes: UMC_RS08790

43. L-carnitine transport via ABC system
   ATP [cytosol] + L-Carnitine [extracellular space] + H2O [cytosol] → ADP [cytosol] + L-Carnitine [cytosol] + H+ [cytosol] + phosphate [cytosol]
   Genes: UMC_RS08220 and UMC_RS08205 and UMC_RS08215 and UMC_RS08210

44. cytosine transport in via proton symport
   cytosine [extracellular space] + H+ [extracellular space] → cytosine [cytosol] + H+ [cytosol]
   Genes: UMC_RS19440

45. Crotono-betaine ABC transport
   ATP [cytosol] + crotonobetaine [extracellular space] + H2O [cytosol] → ADP [cytosol] + crotonobetaine [cytosol] + H+ [cytosol] + phosphate [cytosol]
   Genes: UMC_RS15660 and UMC_RS15655 and UMC_RS15660

46. L-cysteine reversible transport via proton symport
   L-cysteine [extracellular space] + H+ [extracellular space] ⇌ L-cysteine [cytosol] + H+ [cytosol]

47. Gemcitabine (2,2-difluorodeoxycytidine) Purine nucleoside ABC transporter
   ATP [cytosol] + Gemcitabine [extracellular space] + H2O [cytosol] → ADP [cytosol] + Gemcitabine [cytosol] + H+ [cytosol] + phosphate [cytosol]
   Genes: 1158660.3.198_22.peg or 1158660.3.199_22.peg or 1158660.3.200_23.peg or 1158660.3.201_24.peg or 1158660.3.202_25.peg

48. 2,2-Difluorodeoxyuridine export
   2,2-Difluorodeoxyuridine [cytosol] → 2,2-Difluorodeoxyuridine [extracellular space]
   Genes: 1158660.3.198_22.peg or 1158660.3.199_22.peg or 1158660.3.200_23.peg or 1158660.3.201_24.peg or 1158660.3.202_25.peg

49. L-Dopa/Dopamine antiport
   L-dopa [extracellular space] + Dopamine [cytosol] ⇌ L-dopa [cytosol] + Dopamine [extracellular space]
   Genes: 1158660.3.660.peg

50. L-Dopa/Dopamine antiport via Na+ and proton
   L-dopa [extracellular space] + Dopamine [cytosol] + H+ [cytosol] + Sodium [extracellular space] ⇌ L-dopa [cytosol] + Dopamine [extracellular space] + H+ [extracellular space] + Sodium [cytosol]
   Genes: 1158660.3.661.peg

51. Deoxyribose transport via ABC system
   ATP [cytosol] + 2-deoxy-D-ribose [extracellular space] + H2O [cytosol] → ADP [cytosol] + 2-deoxy-D-ribose [cytosol] + H+ [cytosol] + phosphate [cytosol]
   Genes: unknown genes and UMC_RS18035 and unknown gene

52. Ethanolamine transport in via proton symport
   Ethanolamine [extracellular space] + H+ [extracellular space] → Ethanolamine [cytosol] + H+ [cytosol]
   Genes: UMC_RS11610

53. ethanol reversible transport via proton symport
   Ethanol [extracellular space] + H+ [extracellular space] ⇌ Ethanol [cytosol] + H+ [cytosol]

54. 5-fluorocytosine transport via Faciliated Diffusion
   5-Fluorocytosine [extracellular space] ⇌ 5-Fluorocytosine [cytosol]

55. iron (II) transport via ABC system
   ATP [cytosol] + Fe2+ [extracellular space] + H2O [cytosol] → ADP [cytosol] + Fe2+ [cytosol] + H+ [cytosol] + phosphate [cytosol]
   Genes: UMC_RS06295

56. iron (III) transport via ABC system, EC 3.6.3.30
   ATP [cytosol] + Fe3+ [extracellular space] + H2O [cytosol] → ADP [cytosol] + Fe3+ [cytosol] + H+ [cytosol] + phosphate [cytosol]

57. Ferrichrome transport via ABC module
   ATP [cytosol] + Ferrichrome [extracellular space] + H2O [cytosol] → ADP [cytosol] + Ferrichrome [cytosol] + H+ [cytosol] + phosphate [cytosol]
   Genes: (UMC_RS18610 and (UMC_RS18625 or UMC_RS18620) and UMC_RS18615) or (unknown gene and UMC_RS04785 and unknown genes

58. Folate Transport by ABCa11
   ATP [cytosol] + Folate [cytosol] + H2O [cytosol] → ADP [cytosol] + Folate [extracellular space] + H+ [cytosol] + phosphate [cytosol]
   Genes: 1158660.3.953_25.peg

59. Folate secretion
   Folate [cytosol] → Folate [extracellular space]

60. formate transport in via proton symport
   Formate [extracellular space] + H+ [extracellular space] ⇌ Formate [cytosol] + H+ [cytosol]
   Genes: UMC_RS18555 or UMC_RS10815

61. D-fructose transport via PEP:Pyr PTS
   D-Fructose [extracellular space] + Phosphoenolpyruvate [cytosol] → D-Fructose 1-phosphate [cytosol] + Pyruvate [cytosol]
   Genes: UMC_RS07515 and (UMC_RS11125 or UMC_RS14495 or UMC_RS07545 or UMC_RS11115) and (UMC_RS14495 or UMC_RS11115 or UMC_RS07545 or UMC_RS11120 or UMC_RS11125) and (UMC_RS07545 or UMC_RS11115 or UMC_RS14495 or UMC_RS11125) and unknown gene

62. Transport of D-Fructose via Uniport
   D-Fructose [extracellular space] ⇌ D-Fructose [cytosol]

63. Galactitol transport via PEP:Pyr PTS
   galactitol [extracellular space] + Phosphoenolpyruvate [cytosol] → Galactitol 1-phosphate [cytosol] + Pyruvate [cytosol]
   Genes: UMC_RS14540 and unknown gene and UMC_RS07515 and UMC_RS14550 and UMC_RS14545

64. D-galactose transport via ABC system, EC 3.6.3.17
   ATP [cytosol] + D-Galactose [extracellular space] + H2O [cytosol] → ADP [cytosol] + D-Galactose [cytosol] + H+ [cytosol] + phosphate [cytosol]

65. Galactose Transport (Uniport)
   D-Galactose [extracellular space] ⇌ D-Galactose [cytosol]

66. D-glucosamine transport via PEP:Pyr PTS
   D-Glucosamine [extracellular space] + Phosphoenolpyruvate [cytosol] → D-Glucosamine 6-phosphate [cytosol] + Pyruvate [cytosol]
   Genes: unknown gene and UMC_RS07515

67. gbbtn[c] ABC transport
   ATP [cytosol] + gamma-butyrobetaine [extracellular space] + H2O [cytosol] → ADP [cytosol] + gamma-butyrobetaine [cytosol] + H+ [cytosol] + phosphate [cytosol]
   Genes: UMC_RS15660 and UMC_RS15655 and UMC_RS15660

68. D-gluconate transport via proton symport, reversible
   D-gluconate [extracellular space] + H+ [extracellular space] ⇌ D-gluconate [cytosol] + H+ [cytosol]

69. D-glucose transport via ABC system, EC 3.6.3.17
   ATP [cytosol] + D-glucose [extracellular space] + H2O [cytosol] → ADP [cytosol] + D-glucose [cytosol] + H+ [cytosol] + phosphate [cytosol]
   Genes: (UMC_RS14130 and UMC_RS14120 and UMC_RS14125) or UMC_RS08560

70. D-glucose transport via PEP:Pyr PTS
   D-glucose [extracellular space] + Phosphoenolpyruvate [cytosol] → D-Glucose 6-phosphate [cytosol] + Pyruvate [cytosol]
   Genes: (UMC_RS14865 and unknown genes and UMC_RS14865 and unknown genes and UMC_RS07515) or ((UMC_RS08655 or UMC_RS04150) and (UMC_RS08655 or UMC_RS04150))

71. L-glutamine transport via ABC system, EC 3.6.3.21
   ATP [cytosol] + L-glutamine [extracellular space] + H2O [cytosol] → ADP [cytosol] + L-glutamine [cytosol] + H+ [cytosol] + phosphate [cytosol]
   Genes: 1158660.3.1593_24.peg

72. L-glutamate transport via proton symport, reversible
   L-glutamate [extracellular space] + H+ [extracellular space] ⇌ L-glutamate [cytosol] + H+ [cytosol]
   Genes: UMC_RS05865

73. Glycyl-L-asparagine transport via ABC system
   ATP [cytosol] + Glycyl-L-asparagine [extracellular space] + H2O [cytosol] → ADP [cytosol] + Glycyl-L-asparagine [cytosol] + H+ [cytosol] + phosphate [cytosol]
   Genes: (UMC_RS08430 or UMC_RS18705) or (UMC_RS18695 or UMC_RS08420) or (UMC_RS18710 or UMC_RS08425) or (UMC_RS06365 or UMC_RS11090 or UMC_RS18420 or UMC_RS04305 or UMC_RS18690 or UMC_RS18605 or UMC_RS16350 or UMC_RS08000 or UMC_RS08405 or UMC_RS09255 or UMC_RS12445)

74. Glycyl-L-aspartate transport via ABC system
   ATP [cytosol] + Glycyl-L-aspartate [extracellular space] + H2O [cytosol] → ADP [cytosol] + Glycyl-L-aspartate [cytosol] + H+ [cytosol] + phosphate [cytosol]
   Genes: (UMC_RS08430 or UMC_RS18705) or (UMC_RS18695 or UMC_RS08420) or (UMC_RS18710 or UMC_RS08425) or (UMC_RS09255 or UMC_RS12445 or UMC_RS08405 or UMC_RS08000 or UMC_RS04305 or UMC_RS16350 or UMC_RS18690 or UMC_RS18605 or UMC_RS11090 or UMC_RS18420 or UMC_RS06365)

75. Glycine betaine transport via ABC system
   ATP [cytosol] + glycine betaine [extracellular space] + H2O [cytosol] → ADP [cytosol] + glycine betaine [cytosol] + H+ [cytosol] + phosphate [cytosol]
   Genes: (UMC_RS15660 and UMC_RS15660 and UMC_RS15655) or UMC_RS07335 or UMC_RS07340 or UMC_RS15655

76. Gly-Cys ABC transporter
   ATP [cytosol] + Gly-Cys [extracellular space] + H2O [cytosol] → ADP [cytosol] + Gly-Cys [cytosol] + H+ [cytosol] + phosphate [cytosol]
   Genes: (UMC_RS18705 or UMC_RS08430) or (UMC_RS18695 or UMC_RS08420) or (UMC_RS08425 or UMC_RS18710) or (UMC_RS06365 or UMC_RS18420 or UMC_RS11090 or UMC_RS18605 or UMC_RS18690 or UMC_RS16350 or UMC_RS04305 or UMC_RS08405 or UMC_RS08000 or UMC_RS09255 or UMC_RS12445)

77. Glycerol Transport via Channel
   Glycerol [cytosol] ⇌ Glycerol [extracellular space]
   Genes: UMC_RS13000

78. Glycyl-L-glutamine transport via ABC system
   ATP [cytosol] + Glycyl-L-glutamine [extracellular space] + H2O [cytosol] → ADP [cytosol] + Glycyl-L-glutamine [cytosol] + H+ [cytosol] + phosphate [cytosol]
   Genes: (UMC_RS18705 or UMC_RS08430) or (UMC_RS08420 or UMC_RS18695) or (UMC_RS08425 or UMC_RS18710) or (UMC_RS12445 or UMC_RS09255 or UMC_RS08000 or UMC_RS08405 or UMC_RS16350 or UMC_RS18605 or UMC_RS18690 or UMC_RS04305 or UMC_RS18420 or UMC_RS11090 or UMC_RS06365)

79. Glycyl-L-glutamate transport via ABC system
   ATP [cytosol] + Glycyl-L-glutamate [extracellular space] + H2O [cytosol] → ADP [cytosol] + Glycyl-L-glutamate [cytosol] + H+ [cytosol] + phosphate [cytosol]
   Genes: (UMC_RS08430 or UMC_RS18705) or (UMC_RS18695 or UMC_RS08420) or (UMC_RS18710 or UMC_RS08425) or (UMC_RS04305 or UMC_RS16350 or UMC_RS18690 or UMC_RS18605 or UMC_RS09255 or UMC_RS12445 or UMC_RS08405 or UMC_RS08000 or UMC_RS06365 or UMC_RS11090 or UMC_RS18420)

80. Transport of Glycylleucine by the Apical Pept1 Amino Acid Transporters
   Glycylleucine [extracellular space] + H+ [extracellular space] → Glycylleucine [cytosol] + H+ [cytosol]
   Genes: (UMC_RS08430 or UMC_RS18705) or (UMC_RS18695 or UMC_RS08420) or (UMC_RS08425 or UMC_RS18710) or (UMC_RS09255 or UMC_RS12445 or UMC_RS08405 or UMC_RS08000 or UMC_RS16350 or UMC_RS18605 or UMC_RS18690 or UMC_RS04305 or UMC_RS18420 or UMC_RS11090 or UMC_RS06365)

81. Glycyl-L-methionine transport via ABC system
   ATP [cytosol] + Glycyl-L-methionine [extracellular space] + H2O [cytosol] → ADP [cytosol] + Glycyl-L-methionine [cytosol] + H+ [cytosol] + phosphate [cytosol]
   Genes: (UMC_RS18705 or UMC_RS08430) or (UMC_RS18695 or UMC_RS08420) or (UMC_RS08425 or UMC_RS18710) or (UMC_RS04305 or UMC_RS18690 or UMC_RS18605 or UMC_RS16350 or UMC_RS08000 or UMC_RS08405 or UMC_RS09255 or UMC_RS12445 or UMC_RS06365 or UMC_RS11090 or UMC_RS18420)